D-galactose degradation IV in an organism or community that the file does not name
Subsystem of L_lactis_NZ9000 (DriesClose/Validation-PaRMMoSaHN), a genome-scale metabolic model of an organism or community that the file does not name. It holds 26 reactions and 6 genes.

- NAD + Glycerol ⇌ H+ + NADH + D-Glyceraldehyde in the cytosol. Glycerol:NAD+ oxidoreductase (EC 1.1.1.1), encoded by KDHFCO_01455 or KDHFCO_01865 or KDHFCO_04990 or KDHFCO_06540 or KDHFCO_10675 or KDHFCO_12640.
- NADP + Glycerol ⇌ H+ + NADPH + D-Glyceraldehyde in the cytosol. Glycerol:NADP+ oxidoreductase (EC 1.1.1.21, 1.1.1.139), encoded by KDHFCO_01455 or KDHFCO_01865 or KDHFCO_06540 or KDHFCO_10675 or KDHFCO_12640.
- NADP + Xylitol ⇌ H+ + NADPH + Xylose in the cytosol. Xylitol:NADP+ oxidoreductase (EC 1.1.1.21, 1.1.1.139), encoded by KDHFCO_01455 or KDHFCO_01865 or KDHFCO_06540 or KDHFCO_10675.
- NAD + L-Lyxitol ⇌ H+ + NADH + L-Arabinose in the cytosol. L-Arabitol:NAD+ 1-oxidoreductase (EC 1.1.1.21, 1.1.1.139), encoded by KDHFCO_01455 or KDHFCO_01865 or KDHFCO_06540 or KDHFCO_10675.
- NADP + L-Lyxitol ⇌ H+ + NADPH + L-Arabinose in the cytosol. L-Arabitol:NADP+ 1-oxidoreductase (EC 1.1.1.21, 1.1.1.139), encoded by KDHFCO_01455 or KDHFCO_01865 or KDHFCO_06540 or KDHFCO_10675.
- NADP + Sorbitol ⇌ H+ + D-Glucose + NADPH in the cytosol. D-Glucitol:NADP+ 1-oxidoreductase (EC 1.1.1.21, 1.1.1.139), encoded by KDHFCO_01455 or KDHFCO_01865 or KDHFCO_06540 or KDHFCO_10675.
- NADP + 1,2-Propanediol ⇌ H+ + NADPH + Lactaldehyde in the cytosol. Propane-1,2-diol:NAD+ 1-oxidoreductase (EC 1.1.1.21, 1.1.1.139), encoded by KDHFCO_01455 or KDHFCO_01865 or KDHFCO_06540 or KDHFCO_10675.
- NAD + Lactaldehyde ⇌ H+ + NADH + 2-Oxopropanal in the cytosol. Lactaldehyde:NAD+ 1-oxidoreductase (EC 1.1.1.21, 1.1.1.139), encoded by KDHFCO_01455 or KDHFCO_01865 or KDHFCO_06540 or KDHFCO_10675.
- NAD + D-Lactaldehyde ⇌ H+ + NADH + 2-Oxopropanal in the cytosol. (R)-Lactaldehyde:NAD+ oxidoreductase (EC 1.1.1.21, 1.1.1.139), encoded by KDHFCO_01455 or KDHFCO_01865 or KDHFCO_06540 or KDHFCO_10675.
- NAD + L-Lactaldehyde ⇌ H+ + NADH + 2-Oxopropanal in the cytosol. Lactaldehyde:NAD+ 1-oxidoreductase (EC 1.1.1.21, 1.1.1.139), encoded by KDHFCO_01455 or KDHFCO_01865 or KDHFCO_06540 or KDHFCO_10675.
- NAD + Alditol ⇌ H+ + NADH + Aldose in the cytosol. Alditol:NAD+ 1-oxidoreductase (EC 1.1.1.21, 1.1.1.139), encoded by KDHFCO_01455 or KDHFCO_01865 or KDHFCO_06540 or KDHFCO_10675.
- NADP + Alditol ⇌ H+ + NADPH + Aldose in the cytosol. Alditol:NADP+ 1-oxidoreductase (EC 1.1.1.21, 1.1.1.139), encoded by KDHFCO_01455 or KDHFCO_01865 or KDHFCO_06540 or KDHFCO_10675.
- H+ + NADH + Galactose ⇌ NAD + Dulcose in the cytosol. galactitol:NAD+ 1-oxidoreductase (EC 1.1.1.21, 1.1.1.139), encoded by KDHFCO_01455 or KDHFCO_01865 or KDHFCO_06540 or KDHFCO_10675.
- H+ + NADPH + Galactose ⇌ NADP + Dulcose in the cytosol. galactitol:NADP+ 1-oxidoreductase (EC 1.1.1.21, 1.1.1.139), encoded by KDHFCO_01455 or KDHFCO_01865 or KDHFCO_06540 or KDHFCO_10675.
- H+ + NADH + beta D-Galactose ⇌ NAD + Dulcose in the cytosol. galactitol:NAD+ 1-oxidoreductase (EC 1.1.1.21, 1.1.1.139), encoded by KDHFCO_01455 or KDHFCO_01865 or KDHFCO_06540 or KDHFCO_10675.
- H+ + NADH + alpha-D-Galactose ⇌ NAD + Dulcose in the cytosol. galactitol:NAD+ 1-oxidoreductase (EC 1.1.1.21, 1.1.1.139), encoded by KDHFCO_01455 or KDHFCO_01865 or KDHFCO_06540 or KDHFCO_10675.
- H+ + NADPH + beta D-Galactose ⇌ NADP + Dulcose in the cytosol. galactitol:NADP+ 1-oxidoreductase (EC 1.1.1.21, 1.1.1.139), encoded by KDHFCO_01455 or KDHFCO_01865 or KDHFCO_06540 or KDHFCO_10675.
- H+ + NADPH + alpha-D-Galactose ⇌ NADP + Dulcose in the cytosol. galactitol:NADP+ 1-oxidoreductase (EC 1.1.1.21, 1.1.1.139), encoded by KDHFCO_01455 or KDHFCO_01865 or KDHFCO_06540 or KDHFCO_10675.
- NADP + Xylitol ⇌ H+ + NADPH + alpha-D-Xylose in the cytosol. xylitol:NADP+ oxidoreductase (EC 1.1.1.21, 1.1.1.139), encoded by KDHFCO_01455 or KDHFCO_01865 or KDHFCO_06540 or KDHFCO_10675.
- NADP + Xylitol ⇌ H+ + NADPH + beta-D-Xylose in the cytosol. xylitol:NADP+ oxidoreductase (EC 1.1.1.21, 1.1.1.139), encoded by KDHFCO_01455 or KDHFCO_01865 or KDHFCO_06540 or KDHFCO_10675.
- NAD + L-Lyxitol ⇌ H+ + NADH + beta-L-Arabinose in the cytosol. L-Arabitol:NAD+ 1-oxidoreductase (EC 1.1.1.21, 1.1.1.139), encoded by KDHFCO_01455 or KDHFCO_01865 or KDHFCO_06540 or KDHFCO_10675.
- NADP + L-Lyxitol ⇌ H+ + NADPH + beta-L-Arabinose in the cytosol. L-Arabitol:NADP+ 1-oxidoreductase (EC 1.1.1.21, 1.1.1.139), encoded by KDHFCO_01455 or KDHFCO_01865 or KDHFCO_06540 or KDHFCO_10675.
- NAD + L-Lyxitol ⇌ H+ + NADH + alpha-L-Arabinose in the cytosol. L-Arabitol:NAD+ 1-oxidoreductase (EC 1.1.1.21, 1.1.1.139), encoded by KDHFCO_01455 or KDHFCO_01865 or KDHFCO_06540 or KDHFCO_10675.
- NADP + L-Lyxitol ⇌ H+ + NADPH + alpha-L-Arabinose in the cytosol. L-Arabitol:NADP+ 1-oxidoreductase (EC 1.1.1.21, 1.1.1.139), encoded by KDHFCO_01455 or KDHFCO_01865 or KDHFCO_06540 or KDHFCO_10675.
- NADP + (2S)-propane-1,2-diol ⇌ H+ + NADPH + L-Lactaldehyde in the cytosol. Propane-1,2-diol:NAD+ 1-oxidoreductase (EC 1.1.1.21, 1.1.1.139), encoded by KDHFCO_01455 or KDHFCO_01865 or KDHFCO_06540 or KDHFCO_10675.
- NADP + (R)-1,2-Propanediol ⇌ H+ + NADPH + D-Lactaldehyde in the cytosol. Propane-1,2-diol:NAD+ 1-oxidoreductase (EC 1.1.1.21, 1.1.1.139), encoded by KDHFCO_01455 or KDHFCO_01865 or KDHFCO_06540 or KDHFCO_10675.

Genes: KDHFCO_01455, KDHFCO_01865, KDHFCO_04990, KDHFCO_06540, KDHFCO_10675, KDHFCO_12640